trehalose degradation IV in an organism or community that the file does not name
Subsystem of filtered-Reactions.tbl (DriesClose/Validation-PaRMMoSaHN), a genome-scale metabolic model of an organism or community that the file does not name. It holds 7 reactions and 5 genes.

1. alpha,alpha-Trehalose:orthophosphate beta-D-glucosyltransferase, EC 2.4.1.64
   Phosphate + TRHL -> D-Glucose + beta-D-Glucose 1-phosphate  (cytosol)
   Genes: KDHFCO_02365 or KDHFCO_02535 or KDHFCO_03935

2. ATP:D-glucose 6-phosphotransferase, EC 2.7.1.1, 2.7.1.2
   D-Glucose + ATP -> H+ + ADP + D-glucose-6-phosphate  (cytosol)
   Genes: KDHFCO_11945

3. beta-D-Glucose 1-phosphate 1,6-phosphomutase, EC 5.4.2.6
   beta-D-Glucose 1-phosphate <-> beta-D-Glucose 6-phosphate  (cytosol)
   Genes: KDHFCO_02370

4. alpha,alpha-Trehalose:orthophosphate beta-D-glucosyltransferase, EC 2.4.1.64
   Phosphate + TRHL -> beta-D-Glucose + beta-D-Glucose 1-phosphate  (cytosol)
   Genes: KDHFCO_02365 or KDHFCO_02535 or KDHFCO_03935

5. ATP:beta-D-glucose 6-phosphotransferase, EC 2.7.1.1, 2.7.1.2
   beta-D-Glucose + ATP -> H+ + ADP + beta-D-Glucose 6-phosphate  (cytosol)
   Genes: KDHFCO_11945

6. alpha,alpha-Trehalose:orthophosphate beta-D-glucosyltransferase, EC 2.4.1.64
   Phosphate + TRHL -> beta-D-Glucose 1-phosphate + ALPHA-D-GLUCOSE  (cytosol)
   Genes: KDHFCO_02365 or KDHFCO_02535 or KDHFCO_03935

7. ATP:alpha-D-glucose 6-phosphotransferase, EC 2.7.1.1, 2.7.1.2
   ATP + ALPHA-D-GLUCOSE -> H+ + ADP + 6-O-phosphonato-alpha-D-glucopyranose  (cytosol)
   Genes: KDHFCO_11945

Genes: KDHFCO_11945, KDHFCO_02365, KDHFCO_02535, KDHFCO_03935, KDHFCO_02370